Lreu_ra_me (Lactobacillus_reuteri_MM41A_GEM): siroheme biosynthesis
Organism: Limosilactobacillus reuteri
4 reactions and 1 gene.

- S-Adenosyl-L-methionine + uroporphyrinogen-III -> S-adenosyl-L-homocysteine + precorrin-1 + H+ in the unknownCompartment1. uroporphyrinogen-III C-methyltransferase;uroporphyrin-III (C2)-methyltransferase;S-adenosyl-L-methionine:uroporphyrinogen-III C-methyltransferase;uroporphyrinogen-III (C2)-methyltransferase, encoded by MBLCLPDI_01868.
- precorrin-1 + S-Adenosyl-L-methionine -> S-adenosyl-L-homocysteine + precorrin-2 in the unknownCompartment1. uroporphyrinogen-III (C7)-methyltransferase;uroporphyrin-III (C7)-methyltransferase;precorrin-1 C-methyltransferase;S-adenosyl-L-methionine:precorrin-1 C-methyltransferase, encoded by MBLCLPDI_01868.
- precorrin-2 + NAD+ -> NADH + 2 H+ + sirohydrochlorin in the unknownCompartment1. precorrin-2 dehydrogenase, encoded by MBLCLPDI_01868.
- Fe2+ + sirohydrochlorin -> 2 H+ + siroheme in the unknownCompartment1. sirohydrochlorin ferrochelatase, encoded by MBLCLPDI_01868.